Cardiolipin Biosynthesis CL(i-15:0/i-16:0/17:0/a-25:0) (PW604119)

Organism: Bos taurus
Category: Metabolic
Propagated by homology from PW465186

Description
Cardiolipin (CL) is an important component of the inner mitochondrial membrane where it constitutes about 20% of the total lipid composition. It is essential for the optimal function of numerous enzymes that are involved in mitochondrial energy metabolism (Wikipedia). Cardiolipin biosynthesis occurs mainly in the mitochondria, but there also exists an alternative synthesis route for CDP-diacylglycerol that takes place in the endoplasmic reticulum. This second route may supplement this pathway. All membrane-localized enzymes are coloured dark green in the image. First, dihydroxyacetone phosphate (or glycerone phosphate) from glycolysis is used by the cytosolic enzyme glycerol-3-phosphate dehydrogenase [NAD(+)] to synthesize sn-glycerol 3-phosphate. Second, the mitochondrial outer membrane enzyme glycerol-3-phosphate acyltransferase esterifies an acyl-group to the sn-1 position of sn-glycerol 3-phosphate to form 1-acyl-sn-glycerol 3-phosphate (lysophosphatidic acid or LPA). Third, the enzyme 1-acyl-sn-glycerol-3-phosphate acyltransferase converts LPA into phosphatidic acid (PA or 1,2-diacyl-sn-glycerol 3-phosphate) by esterifying an acyl-group to the sn-2 position of the glycerol backbone. PA is then transferred to the inner mitochondrial membrane to continue cardiolipin synthesis. Fourth, magnesium-dependent phosphatidate cytidylyltransferase catalyzes the conversion of PA into CDP-diacylglycerol. Fifth, CDP-diacylglycerol--glycerol-3-phosphate 3-phosphatidyltransferase synthesizes phosphatidylglycerophosphate (PGP). Sixth, phosphatidylglycerophosphatase and protein-tyrosine phosphatase dephosphorylates PGP to form phosphatidylglycerol (PG). Last, cardiolipin synthase catalyzes the synthesis of cardiolipin by transferring a phosphatidyl group from a second CDP-diacylglycerol to PG. It requires a divalent metal cation cofactor.

Proteins
Glycerol-3-phosphate dehydrogenase [NAD(+)], cytoplasmic (GPD1, Q5EA88); Glycerol-3-phosphate dehydrogenase [NAD(+)], cytoplasmic (GPD1, Q2HJE6); Phosphatidate cytidylyltransferase 2 (CDS2, A0JNC1); CDP-diacylglycerol--glycerol-3-phosphate 3-phosphatidyltransferase, mitochondrial (PGS1, Q2KJ28); Glycerol-3-phosphate acyltransferase; 1-Acyl-sn-glycerol-3-phosphate acyltransferase epsilon; Phosphatidylglycerophosphatase and protein-tyrosine phosphatase 1; Cardiolipin synthase

Genes in the diagram
GPAM, AGPAT4, PTPMT1, CRLS1

Metabolites
CDP-DG(i-15:0/i-16:0); Coenzyme A; Cytidine monophosphate; Cytidine triphosphate; Dihydroxyacetone phosphate; Glycerol 3-phosphate; Hydrogen Ion; Isohexadecanoyl-CoA; Isopentadecanoyl-CoA; LysoPA(i-15:0/0:0); NAD; NADH; PG(16:0/16:0); Phosphate; Pyrophosphate; Water

Reactions among these elements
1. Dihydroxyacetone phosphate + NADH => Glycerol 3-phosphate + NAD; catalysed by Glycerol-3-phosphate dehydrogenase [NAD(+)], cytoplasmic (GPD1)
2. Isopentadecanoyl-CoA + Glycerol 3-phosphate => Coenzyme A + LysoPA(i-15:0/0:0); catalysed by Glycerol-3-phosphate acyltransferase